3-chlorotoluene degradation II in Stanieria cyanosphaera
Subsystem of Stanieria-Cyanosphaera (paromita98/RECONSTRUCTION-OF-GENOME-SCALE-METABOLIC-MODEL), a genome-scale metabolic model of Stanieria cyanosphaera. It holds 8 reactions and 3 genes.

- H2O + NAD + p-Hydroxybenzaldehyde <-> 2 H+ + NADH + 4-Hydroxybenzoate in the cytosol. 4-hydroxybenzaldehyde:NAD+ oxidoreductase (EC 1.2.1.28), encoded by NC_019748_1_2866411_2867820.
- H2O + NAD + Benzaldehyde <-> 2 H+ + NADH + Benzoate in the cytosol. Benzaldehyde:NAD+ oxidoreductase (EC 1.2.1.28), encoded by NC_019748_1_2866411_2867820.
- NAD + 2-phenylethanol <-> H+ + NADH + alpha-Tolualdehyde in the cytosol. Phenylethylalcohol:NAD+ oxidoreductase (EC 1.1.1.1), encoded by NC_019748_1_3754520_3757081 or NC_019748_1_3991164_3990058.
- NAD + Tyrosol <-> H+ + NADH + 4-Hydroxyphenylacetaldehyde in the cytosol. 4-Hydroxyphenylethanol:NAD+ oxidoreductase (EC 1.1.1.1), encoded by NC_019748_1_3754520_3757081 or NC_019748_1_3991164_3990058.
- H2O + NADP + p-Tolualdehyde <-> 2 H+ + NADPH + Toluate in the cytosol. p-Methylbenzaldehyde:NADP+ oxidoreductase (EC 1.2.1.28), encoded by NC_019748_1_2866411_2867820.
- H2O + NADP + o-Tolualdehyde <-> 2 H+ + NADPH + o-Toluate in the cytosol. rxn03934 (EC 1.2.1.28), encoded by NC_019748_1_2866411_2867820.
- H2O + NADP + m-Tolualdehyde <-> 2 H+ + NADPH + m-toluate in the cytosol. rxn03935 (EC 1.2.1.28), encoded by NC_019748_1_2866411_2867820.
- H2O + NAD + 3-Hydroxybenzaldehyde <-> 2 H+ + NADH + 3-Hydroxybenzoate in the cytosol. 3-hydroxybenzaldehyde:NAD+ oxidoreductase (EC 1.2.1.28), encoded by NC_019748_1_2866411_2867820.

Genes: NC_019748_1_2866411_2867820, NC_019748_1_3754520_3757081, NC_019748_1_3991164_3990058